BiGGr 155864_8: Pyruvate metabolism
Organism: Escherichia coli O157:H7 str. EDL933 (genome 155864.8)
9 reactions and 34 genes.
The model file names no subsystems; reactions are grouped by the subsystem or pathway that their identifiers have in BiGG, VMH, KEGG or MetaCyc, so a group may be only a fragment of its pathway.

1. acetate kinase, EC 2.7.2.1, 2.7.2.15
   acetate + ATP(4-) ⇌ acetyl phosphate(2-) + ADP(3-)  (cytosol)
   Genes: LIHHHGLC_03254 or LIHHHGLC_02645 or LIHHHGLC_04081

2. phosphotransacetylase, EC 2.3.1.8
   acetyl-CoA(4-) + hydrogenphosphate ⇌ acetyl phosphate(2-) + coenzyme A(4-)  (cytosol)
   Genes: LIHHHGLC_03255 or LIHHHGLC_03401

3. acetaldehyde dehydrogenase (acetylating), EC 1.2.1.10
   acetaldehyde + coenzyme A(4-) + NAD(1-) ⇌ acetyl-CoA(4-) + hydron + NADH(2-)  (cytosol)
   Genes: LIHHHGLC_00397 or LIHHHGLC_01815

4. alcohol dehydrogenase (ethanol), EC 1.1.1.1, 1.1.1.71
   ethanol + NAD(1-) ⇌ acetaldehyde + hydron + NADH(2-)  (cytosol)
   Genes: LIHHHGLC_01815 or LIHHHGLC_02025

5. oxaloacetate decarboxylase, EC 1.1.1.38, 1.1.1.40, 4.1.1.3
   hydron + oxaloacetate(2-) → carbon dioxide + pyruvate  (cytosol)
   Genes: LIHHHGLC_02646

6. pyruvate formate lyase, EC 2.3.1.54
   coenzyme A(4-) + pyruvate → acetyl-CoA(4-) + formate  (cytosol)
   Genes: (LIHHHGLC_01087 and LIHHHGLC_01088) or (LIHHHGLC_01087 and LIHHHGLC_04080) or (LIHHHGLC_05006 and LIHHHGLC_05007) or (LIHHHGLC_01087 and LIHHHGLC_01088 and LIHHHGLC_03530)

7. Formate-hydrogen lyase
   formate + hydron → carbon dioxide + dihydrogen  (cytosol)
   Genes: (LIHHHGLC_05144 and LIHHHGLC_03434 and LIHHHGLC_03432 and LIHHHGLC_03430 and LIHHHGLC_03427 and LIHHHGLC_03428 and LIHHHGLC_03431 and LIHHHGLC_03435 and LIHHHGLC_03433 and LIHHHGLC_03429 and LIHHHGLC_03426) or (LIHHHGLC_05144 and LIHHHGLC_03669 and LIHHHGLC_03670 and LIHHHGLC_03671 and LIHHHGLC_03667 and LIHHHGLC_03668 and LIHHHGLC_03666) Closed in the default model.

8. D-lactate dehydrogenase, EC 1.1.1.28
   (R)-lactate + NAD(1-) ⇌ hydron + NADH(2-) + pyruvate  (cytosol)
   Genes: LIHHHGLC_02114

9. acetyl-CoA synthetase, EC 6.2.1.1
   acetate + ATP(4-) + coenzyme A(4-) → acetyl-CoA(4-) + adenosine 5'-monophosphate(2-) + diphosphate(3-)  (cytosol)
   Genes: LIHHHGLC_05133